One subsystem of bin52.mdl (vicru93/Community-scale-metabolic-modelling-in-AD), a genome-scale metabolic model of an organism or community that the file does not name: 4 reactions and 2 genes.
The model file names no subsystems; reactions are grouped by the subsystem or pathway that their identifiers have in BiGG, VMH, KEGG or MetaCyc, so a group may be only a fragment of its pathway.

1. ATP:pyruvate,phosphate phosphotransferase, EC 2.7.9.1
   ATP + Phosphate + Pyruvate → PPi + AMP + Phosphoenolpyruvate + 2 H+  (cytosol)
   Genes: bin52.fa_assembly.RAST.CDS.229_mRNA and bin52.fa_assembly.RAST.CDS.229

2. phosphate:oxaloacetate carboxy-lyase (adding phosphate;phosphoenolpyruvate-forming), EC 4.1.1.31
   H2O + CO2 + Phosphoenolpyruvate → Phosphate + Oxaloacetate + H+  (cytosol)

3. (S)-Malate:(acceptor) oxidoreductase, EC 1.1.5.4
   L-Malate + FAD + H+ → FADH2 + Oxaloacetate  (cytosol)

4. (R)-Lactate:ferricytochrome-c 2-oxidoreductase, EC 1.1.2.4
   Pyruvate + 2 H+ + 2 Cytochrome c2+ → 2 Cytochrome c3+ + D-Lactate  (cytosol)

Subsystem: Pyruvate metabolism